AGORA2 Salmonella bongori NCTC 12419: NAD metabolism
Organism: Salmonella bongori NCTC 12419
18 reactions and 18 genes.

1. L-aspartate oxidase (ASPO1), EC 1.4.3.16
   L-aspartate + H2O + O2 => Hydrogen peroxide + Ammonium + Oxaloacetate  (cytosol)
   Genes: nadB [SBG_RS12135]

2. L-aspartate oxidase (ASPO5), EC 1.4.3.16
   L-aspartate + Fumarate => H+ + Iminoaspartate + Succinate  (cytosol)

3. quinolinate synthase (QULNS), EC 4.1.99.-
   Dihydroxyacetone phosphate + Iminoaspartate => 2 H2O + phosphate + quinolinate(2-)  (cytosol)
   Genes: nadA [SBG_RS03405]

4. Nicotinate-Nucleotide Diphosphorylase (Carboxylating) (NNDPR), EC 2.4.2.19
   2 H+ + 5-Phospho-alpha-D-ribose 1-diphosphate + quinolinate(2-) => CO2 + Nicotinate D-ribonucleotide + Diphosphate  (cytosol)
   Genes: nadC [SBG_RS00680]

5. Nicotinate-Nucleotide Adenylyltransferase (NNATr), EC 2.7.7.1, 2.7.7.18
   ATP + H+ + Nicotinate D-ribonucleotide => Deamino-NAD+ + Diphosphate  (cytosol)
   Genes: nadD [SBG_RS02860]

6. NAD synthase (nh3) (NADS1), EC 6.3.1.5, 6.3.5.1
   ATP + Deamino-NAD+ + Ammonium => AMP + H+ + NAD+ + Diphosphate  (cytosol)
   Genes: nadE [SBG_RS06065]

7. Nicotinate-nucleotide dimethylbenzimidazole phosphoribosyltransferase (NNDMBRT), EC 2.4.2.21
   5,6-Dimethylbenzimidazole + Nicotinate D-ribonucleotide => N1-(5-Phospho-alpha-D-ribosyl)-5,6-dimethylbenzimidazole + H+ + Nicotinate  (cytosol)
   Genes: SBG_RS21735

8. NAPRTase (NAPRT), EC 2.4.2.11
   H+ + Nicotinate + 5-Phospho-alpha-D-ribose 1-diphosphate => Nicotinate D-ribonucleotide + Diphosphate  (cytosol)
   Genes: pncB [SBG_RS04475]

9. Nicotinate D-Ribonucleotide Phosphohydrolase (NT5C), EC 3.1.3.-, 3.1.3.5
   H2O + Nicotinate D-ribonucleotide => Nicotinate D-ribonucleoside + phosphate  (cytosol)
   Genes: SBG_RS00170 or SBG_RS18800 or ushA [SBG_RS02270]

10. nucleotide phosphatase (NP1_r), EC 2.4.2.1
   H+ + Nicotinate + alpha-D-Ribose 1-phosphate <=> Nicotinate D-ribonucleoside + phosphate  (cytosol)
   Genes: deoD [SBG_RS20875]

11. L-aspartate oxidase (ASPO6), EC 1.4.3.16
   L-aspartate + O2 => Hydrogen peroxide + H+ + Iminoaspartate  (cytosol)
   Genes: nadB [SBG_RS12135]

12. NAD Kinase (NADK), EC 2.7.1.23
   ATP + NAD+ => ADP + H+ + NADP+  (cytosol)
   Genes: nadK [SBG_RS12345]

13. NAD kinase (dTTP) (NADK2), EC 2.7.1.23
   dTTP + NAD+ => dTDP + H+ + NADP+  (cytosol)
   Genes: nadK [SBG_RS12345]

14. nicotinamide-nucleotide adenylyltransferase (NMNAT), EC 2.7.7.1, 2.7.7.18
   ATP + H+ + NMN => NAD+ + Diphosphate  (cytosol)
   Genes: nadR [SBG_RS20905]

15. NMN phosphatase (NMNPH), EC 3.1.3.2
   ADP + H+ + NMN => ATP + N-Ribosylnicotinamide  (cytosol)
   Genes: nadR [SBG_RS20905]

16. Purine-Nucleoside Phosphorylase (PNP), EC 2.4.2.-, 2.4.2.1
   phosphate + N-Ribosylnicotinamide <=> H+ + Nicotinamide + alpha-D-Ribose 1-phosphate  (cytosol)
   Genes: deoD [SBG_RS20875] or SBG_RS17980

17. nicotinamidase (NNAM), EC 3.5.1.19
   H2O + Nicotinamide => Nicotinate + Ammonium  (cytosol)
   Genes: pncA [SBG_RS05980]

18. NAD(P) transhydrogenase (B-specific) (THD1), EC 1.6.1.1
   NAD+ + NADPH <=> NADH + NADP+  (cytosol)
   Genes: sthA [SBG_RS18865] or pntA [SBG_RS06765] or pntB [SBG_RS06770]